One subsystem of Lactobacillus plantarum strain LZ95 (Tjmoutinho/Lactobacillus), a genome-scale metabolic model of Lactiplantibacillus plantarum: 5 reactions and 5 genes.
The model file names no subsystems; reactions are grouped by the subsystem or pathway that their identifiers have in BiGG, VMH, KEGG or MetaCyc, so a group may be only a fragment of its pathway.

reaction | equation | compartment | EC | gene rule | PMID
L-cysteinylglycine dipeptidase | H2O + Cys-Gly ⇌ Glycine + L-Cysteine | cytosol | 3.4.11.1, 3.4.11.2, 3.4.11.23 | 1590_._175_._peg_._223 or 1590_._175_._peg_._2014 | -
gamma-L-Glutamyl-L-cysteine:glycine ligase (ADP-forming) | ATP + Glycine + gamma-Glutamylcysteine → ADP + Phosphate + GSH + H+ | cytosol | 6.3.2.3 | 1590_._175_._peg_._1383 | -
Glutathione:hydrogen-peroxide oxidoreductase | H2O2 + 2 GSH → 2 H2O + Oxidized glutathione | cytosol | 1.11.1.9 | 1590_._175_._peg_._192 or 1590_._175_._peg_._192 | -
Thiosulfate:thiol sulfurtransferase | 2 GSH + H2S2O3 ⇌ H+ + Sulfite + Oxidized glutathione + H2S | cytosol | 2.8.1.3 | 1590_._175_._peg_._1513 | -
L-Glutamate:L-cysteine gamma-ligase (ADP-forming) | ATP + L-Glutamate + L-Cysteine → ADP + Phosphate + H+ + gamma-Glutamylcysteine | cytosol | 6.3.2.2 | 1590_._175_._peg_._1383 | -

Subsystem: Glutathione metabolism